Organism: Homo sapiens
Category: Metabolic

Reactions
1. NADH + Dihydroxyacetone phosphate + Hydrogen Ion => NAD + Glycerol 3-phosphate; enzyme: Glycerol-3-phosphate dehydrogenase [NAD(+)], cytoplasmic (GPD1)
2. Eicosatetraenoyl-CoA + Glycerol 3-phosphate => Coenzyme A + LPA(20:4(8Z,11Z,14Z,17Z)/0:0); enzyme: Glycerol-3-phosphate acyltransferase 1, mitochondrial (GPAM)
3. alpha-Linolenoyl-CoA + LPA(20:4(8Z,11Z,14Z,17Z)/0:0) => Coenzyme A + PA(20:4(8Z,11Z,14Z,17Z)/18:3(9Z,12Z,15Z)); enzyme: 1-acyl-sn-glycerol-3-phosphate acyltransferase alpha (AGPAT1)
4. Water + PA(20:4(8Z,11Z,14Z,17Z)/18:3(9Z,12Z,15Z)) => DG(20:4(8Z,11Z,14Z,17Z)/18:3(9Z,12Z,15Z)/0:0) + Phosphate; enzyme: Phosphatidate phosphatase LPIN1 (LPIN1)
5. Docosahexaenoyl-CoA + DG(20:4(8Z,11Z,14Z,17Z)/18:3(9Z,12Z,15Z)/0:0) => Coenzyme A + TG(20:4(8Z,11Z,14Z,17Z)/18:3(9Z,12Z,15Z)/22:6(4Z,7Z,10Z,13Z,16Z,19Z)); enzyme: Diacylglycerol O-acyltransferase 1 (DGAT1)

Linked pathways
Glycolysis via Dihydroxyacetone phosphate

Proteins
Glycerol-3-phosphate acyltransferase 1, mitochondrial (GPAM, Q9HCL2); Glycerol-3-phosphate dehydrogenase [NAD(+)], cytoplasmic (GPD1, P21695); 1-acyl-sn-glycerol-3-phosphate acyltransferase alpha (AGPAT1, Q99943); Diacylglycerol O-acyltransferase 1 (DGAT1, O75907); Phosphatidate phosphatase LPIN1 (LPIN1, Q14693)

Metabolites
Coenzyme A; DG(20:4(8Z,11Z,14Z,17Z)/18:3(9Z,12Z,15Z)/0:0); Dihydroxyacetone phosphate; Docosahexaenoyl-CoA; Eicosatetraenoyl-CoA; Glycerol 3-phosphate; Hydrogen Ion; LPA(20:4(8Z,11Z,14Z,17Z)/0:0); NAD; NADH; PA(20:4(8Z,11Z,14Z,17Z)/18:3(9Z,12Z,15Z)); Phosphate; TG(20:4(8Z,11Z,14Z,17Z)/18:3(9Z,12Z,15Z)/22:6(4Z,7Z,10Z,13Z,16Z,19Z)); Water; alpha-Linolenoyl-CoA

Description
A triglyceride (TG, triacylglycerol, TAG, or triacylglyceride) is an ester derived from glycerol and three fatty acids. Triglycerides are the main constituents of body fat in humans and other animals, as well as vegetable fat. They are also present in the blood to enable the bidirectional transference of adipose fat and blood glucose from the liver, and are a major component of human skin oils. (Wikipedia) De novo biosynthesis of triglycerides is also known as the phosphatidic acid pathway, and it is mainly associated with the liver and adipose tissue. All membrane-localized enzymes are coloured dark green in the image. First, dihydroxyacetone phosphate (or glycerone phosphate) from glycolysis is used by the cytosolic enzyme glycerol-3-phosphate dehydrogenase [NAD(+)] to synthesize sn-glycerol 3-phosphate. Second, the mitochondrial outer membrane enzyme glycerol-3-phosphate acyltransferase esterifies an acyl-group to the sn-1 position of sn-glycerol 3-phosphate to form 1-acyl-sn-glycerol 3-phosphate (lysophosphatidic acid or LPA). The next three steps are localized to the endoplasmic reticulum membrane. The enzyme 1-acyl-sn-glycerol-3-phosphate acyltransferase converts LPA into phosphatidic acid (1,2-diacyl-sn-glycerol 3-phosphate) by esterifying an acyl-group to the sn-2 position of the glycerol backbone. Next, magnesium-dependent phosphatidate phosphatase catalyzes the conversion of phosphatidic acid into diacylglycerol. Last, the enzyme diacylglycerol O-acyltransferase synthesizes triacylglycerol from diacylglycerol and a fatty acyl-CoA.

References
PMID 18238778, PMID 21873652, PMID 16214399, PMID 8944226, PMID 24549054, PMID 7772607, PMID 14702039, PMID 17974005

Pathway: De Novo Triacylglycerol Biosynthesis TG(20:4(8Z,11Z,14Z,17Z)/18:3(9Z,12Z,15Z)/22:6(4Z,7Z,10Z,13Z,16Z,19Z)) (SMP0025990, PW026865)